AGORA2 Myroides odoratimimus CCUG 12700: Urea cycle
Organism: Myroides odoratimimus CCUG 12700
5 reactions and 4 genes.
Reactions are grouped by the subsystem they have in other AGORA2 strains.

- N(2)-acetyl-L-ornithine + H2O <=> Acetate + Ornithine in the cytoplasm. Acetylornithine deacetylase, reversible (EC 3.5.1.14, 3.5.1.16), encoded by HMPREF9713_RS10210.
- Carbamoyl phosphate + Ornithine <=> L-citrulline + H+ + phosphate in the cytoplasm. ornithine carbamoyltransferase (EC 2.1.3.3), encoded by HMPREF9713_RS10220.
- 2-acetamido-5-oxopentanoate + NADP+ + phosphate <=> N-acetyl-L-gamma-glutamyl phosphate(3-) + H+ + NADPH in the cytoplasm. N-acetyl-g-glutamyl-phosphate reductase (EC 1.2.1.38), encoded by HMPREF9713_RS10230.
- L-arginine + H2O => Ornithine + Urea in the cytoplasm. Arginase (EC 3.5.3.1), encoded by HMPREF9713_RS04850.
- L-Glutamate 5-semialdehyde => 1-Pyrroline-5-carboxylate + H2O + H+ in the cytoplasm. L-Glutamate 5-Semialdehyde Dehydratase (Spontaneous), no gene assigned.

Genes: HMPREF9713_RS10210, HMPREF9713_RS10230, HMPREF9713_RS04850, HMPREF9713_RS10220